Path2Models BMID000000141692: Steroid degradation
Organism: Staphylococcus epidermidis (strain ATCC 12228)
6 reactions.
The model assigns no subsystems; reactions are grouped by the KEGG pathway of their KEGG reaction, so a group may be only a fragment of its pathway. Arrows are two-way because the pipeline did not curate directions.

- H2O + 3-Hydroxy-5,9,17-trioxo-4,5:9,10-disecoandrosta-1(10),2-dien-4-oate <-> H(+) + 2-Hydroxy-cis-hex-2,4-dienoate + 9,17-dioxo-1,2,3,4,10,19-hexanorandrostan-5-oate in the intracellular. 4,5:9,10-diseco-3-hydroxy-5,9,17-trioxoandrosta-1(10),2-diene-4-oate hydrolase ( (2Z,4Z)-2-hydroxyhexa-2,4-dienoate-forming) (EC 3.7.1.17), no gene assigned. KEGG R09883.
- H(+) + 3-Hydroxy-5,9,17-trioxo-4,5:9,10-disecoandrosta-1(10),2-dien-4-oate <-> 3,4-dihydroxy-9,10-secoandrosta-1,3,5(10)-triene-9,17-dione + dioxygen in the intracellular. 3,4-Dihydroxy-9,10-secoandrosta-1,3,5(10)-triene-9,17-dione:oxygen 4,5-oxidoreductase (decyclizing) (EC 1.13.11.25), no gene assigned. KEGG R04597.
- H(+) + H2O + 3,4-dihydroxy-9,10-secoandrosta-1,3,5(10)-triene-9,17-dione + flavin mononucleotide <-> FMNH2 + dioxygen + 3-hydroxy-9,10-secoandrosta-1,3,5(10)-triene-9,17-dione in the intracellular. 3-hydroxy-9,10-secoandrosta-1,3,5(10)-triene-9,17-dione,FMNH2:oxygen oxidoreductase (EC 1.14.14.12), no gene assigned. KEGG R09819.
- 3-hydroxy-9,10-secoandrosta-1,3,5(10)-triene-9,17-dione <-> 9alpha-hydroxyandrosta-1,4-diene-3,17-dione in the intracellular. R09885, no gene assigned. KEGG R09885.
- H2O + 9alpha-hydroxyandrosta-1,4-diene-3,17-dione + NAD(+) <-> H(+) + NADH(2-) + androsta-1,4-diene-3,17-dione + dioxygen in the intracellular. androsta-1,4-diene-3,17-dione,NADH:oxygen oxidoreductase (9alpha-hydroxylating) (EC 1.14.13.142), no gene assigned. KEGG R09860.
- androstenedione + an oxidized electron acceptor <-> AH2 + androsta-1,4-diene-3,17-dione in the intracellular. androstenedione:acceptor Delta1-oxidoreductase (EC 1.3.99.4), no gene assigned. KEGG R09884.